AGORA2 Escherichia coli O157 H7 str EC4042: Purine catabolism
Organism: Escherichia coli O157 H7 str EC4042
14 reactions and 15 genes.

1. 5aizc decarboxylase (5AIZCDC), EC 4.1.1.21
   5-amino-1-(5-phospho-D-ribosyl)imidazole-4-carboxylate + H+ → 5-amino-1-(5-phospho-D-ribosyl)imidazole + CO2  (cytosol)
   Genes: (ECH74042_RS01340 and ECH74042_RS01335) or ECH74042_RS01340 or ECH74042_RS01335
   MetaNetX MNXR81638

2. Adenosine Deaminase (ADA), EC 3.5.4.4
   Adenosine + H2O + H+ → Inosine + Ammonium  (cytosol)
   Genes: ECH74042_RS22410
   Rhea 24411; KEGG R01560; MetaNetX MNXR95432

3. Purine-Nucleoside Phosphorylase (Inosine) (PUNP5), EC 2.4.2.1, 2.4.2.15
   Inosine + phosphate ⇌ Hypoxanthine + alpha-D-Ribose 1-phosphate  (cytosol)
   Genes: ECH74042_RS07775
   Rhea 27649; KEGG R01863; MetaNetX MNXR103347

4. Purine-Nucleoside Phosphorylase (Deoxyinosine) (PUNP6), EC 2.4.2.1, 2.4.2.4
   Deoxyinosine + phosphate ⇌ 2-Deoxy-D-ribose 1-phosphate + Hypoxanthine  (cytosol)
   Genes: ECH74042_RS07775
   Rhea 27753; KEGG R02748; MetaNetX MNXR103348

5. Purine-Nucleoside Phosphorylase (Deoxyadenosine) (PUNP2), EC 2.4.2.1
   2-deoxyadenosine + phosphate ⇌ 2-Deoxy-D-ribose 1-phosphate + Adenine  (cytosol)
   Genes: ECH74042_RS07775
   Rhea 27745; KEGG R02557; MetaNetX MNXR103344

6. Purine-Nucleoside Phosphorylase (Deoxyguanosine) (PUNP4), EC 2.4.2.1, 2.4.2.4
   Deoxyguanosine + phosphate ⇌ 2-Deoxy-D-ribose 1-phosphate + Guanine  (cytosol)
   Genes: ECH74042_RS07775
   Rhea 27741; KEGG R01969; MetaNetX MNXR103346

7. Guanine Deaminase (GUAD), EC 3.5.4.3
   Guanine + H2O + H+ → Ammonium + Xanthine  (cytosol)
   Genes: ECH74042_RS15195
   Rhea 14668; KEGG R01676; MetaNetX MNXR100464

8. Xanthine phosphoribosyltransferase, reversible (XPPTr), EC 2.4.2.22, 2.4.2.8
   Diphosphate + Xanthosine 5-phosphate ⇌ 5-Phospho-alpha-D-ribose 1-diphosphate + Xanthine  (cytosol)
   Genes: ECH74042_RS07110 or ECH74042_RS06460
   MetaNetX MNXR70076

9. Xanthine:NAD+ Oxidoreductase (r0502), EC 1.17.1.4
   H2O + NAD+ + Xanthine → H+ + NADH + Urate  (cytosol)
   Genes: ECH74042_RS02525 or (ECH74042_RS15270 and ECH74042_RS15275 and ECH74042_RS15280)
   MetaNetX MNXR5348

10. Purine-Nucleoside Phosphorylase (Guanosine) (PUNP3), EC 2.4.2.1, 2.4.2.15
   Guanosine + phosphate ⇌ Guanine + alpha-D-Ribose 1-phosphate  (cytosol)
   Genes: ECH74042_RS07775
   Rhea 13236; KEGG R02147; MetaNetX MNXR103345

11. adenosine hydrolase (ADNUC), EC 3.2.2.8
   Adenosine + H2O → Adenine + D-ribose  (cytosol)
   Genes: ECH74042_RS18890 or ECH74042_RS07555
   MetaNetX MNXR68287

12. 5-Nucleotidase (IMP) (NTD11), EC 3.1.3.5, 3.1.3.99
   H2O + IMP → Inosine + phosphate  (cytosol)
   Genes: ECH74042_RS01555
   Rhea 27721; KEGG R01126; MetaNetX MNXR102030

13. ureidoglycolate dehydrogenase (URDGLYCD), EC 1.1.1.154
   NAD+ + (-)-Ureidoglycolate → H+ + NADH + Oxalureate  (cytosol)
   Genes: ECH74042_RS01365
   MetaNetX MNXR5296

14. (S)-urdglyc[c]:nad[c]P+ oxidoreductase (URDGLYCR), EC 1.1.1.154
   NADP+ + (-)-Ureidoglycolate ⇌ H+ + NADPH + Oxalureate  (cytosol)
   Genes: ECH74042_RS01365
   MetaNetX MNXR6856